methylaspartate cycle in Eubacterium limosum
Subsystem of Generated by homology with MetaCyc database (JunGeng/Microbiota-D3), a genome-scale metabolic model of Eubacterium limosum. It holds 5 reactions and 4 genes.

1. glutamate dehydrogenase (NAD-dependent);NAD-dependent glutamate dehydrogenase (GLUTAMATE-DEHYDROGENASE-RXN), EC 1.4.1.2
   L-glutamate + NAD+ + H2O → 2-oxoglutarate + ammonium + NADH + H+  (system)
   Genes: B2M23_RS12785
   Rhea 15136; KEGG R00243

2. fumarase;fumarate hydratase;fumarase C;fumarase A;fumarase B (FUMHYDR-RXN), EC 4.2.1.2
   (S)-malate ⇌ fumarate + H2O  (system)
   Genes: B2M23_RS15620
   Rhea 12463; KEGG R01082

3. citrate synthase (CITSYN-RXN), EC 2.3.3.16, 2.3.3.1
   acetyl-CoA + oxaloacetate + H2O → citrate + CoA + H+  (system)
   Genes: B2M23_RS17955
   Rhea 16846; KEGG R00351

4. citrate hydro-lyase;citrate dehydratase;citrate hydro-lyase (cis-aconitate-forming);aconitase;aconitate hydratase;Cytoplasmic aconitate hydratase (ACONITATEDEHYDR-RXN)
   citrate ⇌ cis-aconitate + H2O  (system)
   Genes: B2M23_RS07185
   Rhea 10231; KEGG R01325

5. D-threo-isocitrate hydro-lyase (cis-aconitate-forming);aconitate hydratase;aconitase (ACONITATEHYDR-RXN)
   cis-aconitate + H2O ⇌ D-threo-isocitrate  (system)
   Genes: B2M23_RS07185
   Rhea 22147; KEGG R01900